Inositol phosphate metabolism in Enterococcus faecium E1644
Subsystem of AGORA2 Enterococcus faecium E1644, a genome-scale metabolic model of Enterococcus faecium E1644, version 2.01. It holds 3 reactions and 1 gene.

reaction | equation | compartment | EC | gene rule | PMID
Myo-Inositol 1-Phosphatase | H2O + 1D-myo-inositol 1-phosphate(2-) -> myo-inositol + phosphate | cytosol | 3.1.3.25 | OM3_RS12135 | -
Myo-Inositol 3-Phosphatase | H2O + 1D-myo-inositol 3-phosphate(2-) -> myo-inositol + phosphate | cytosol | 3.1.3.25 | OM3_RS12135 | -
Myo-Inositol 4-Phosphatase | H2O + 1D-myo-inositol 4-phosphate(2-) -> myo-inositol + phosphate | cytosol | 3.1.3.25 | OM3_RS12135 | -